Pathway: Metabolic pathways - Taylorella equigenitalis MCE9 (part 5 of 5)
KEGG pathway teq01100
Organism: Taylorella equigenitalis MCE9 (Prokaryotes > Bacteria > Betaproteobacteria > Taylorella)
Projected from a reference pathway through KEGG orthologs, so not all of it need apply to this organism.
Only part of this genome's gene assignments is listed here.

Further reactions
  dADP <=> dAMP. ATP + dAMP <=> ADP + dADP (R01547, EC 2.7.4.3). Catalysed by adenylate kinase: TEQUI_1370.
  dAMP <=> Deoxyadenosine. dAMP + H2O <=> Deoxyadenosine + Orthophosphate (R02088, EC 3.1.3.5). Catalysed by 5'/3'-nucleotidase: TEQUI_1554.
  1-(5'-Phosphoribosyl)-5-amino-4-imidazolecarboxamide <=> 5-Amino-4-imidazolecarboxyamide. 1-(5'-Phosphoribosyl)-5-amino-4-imidazolecarboxamide + Diphosphate <=> 5-Amino-4-imidazolecarboxyamide + 5-Phospho-alpha-D-ribose 1-diphosphate (R04378, EC 2.4.2.7). Catalysed by adenine phosphoribosyltransferase: TEQUI_0857.
  Dimethylallyl diphosphate <=> tRNA containing 6-isopentenyladenosine. Dimethylallyl diphosphate + tRNA adenine <=> Diphosphate + tRNA containing 6-isopentenyladenosine (R01122, EC 2.5.1.75). Catalysed by tRNA dimethylallyltransferase: TEQUI_0255.
  D-Fructose 1-phosphate <=> Glycerone phosphate. D-Fructose 1-phosphate <=> Glycerone phosphate + D-Glyceraldehyde (R02568, EC 4.1.2.13). Catalysed by fructose-bisphosphate aldolase, class II: TEQUI_0348.
  D-Mannose <=> D-Mannose 6-phosphate. Protein N(pi)-phospho-L-histidine + D-Mannose <=> Protein histidine + D-Mannose 6-phosphate (R02630, EC 2.7.1.191). Catalysed by mannose PTS system EIIA component: TEQUI_0101.
  CTP <=> CMP. CTP + H2O <=> CMP + Diphosphate (R00515, EC 3.6.1.-). Catalysed by nucleoside triphosphate pyrophosphatase: TEQUI_1129.
  CMP <=> Cytidine. CMP + H2O <=> Cytidine + Orthophosphate (R00511, EC 3.1.3.5). Catalysed by 5'/3'-nucleotidase: TEQUI_1554.
  CDP <=> CMP. ATP + CMP <=> ADP + CDP (R00512, EC 2.7.4.25). Catalysed by CMP/dCMP kinase: TEQUI_1162.
  dCTP <=> dUTP. dCTP + H2O <=> dUTP + Ammonia (R02325, EC 3.5.4.13). Catalysed by dCTP deaminase: TEQUI_0934.
  dUDP <=> dUMP. ATP + dUMP <=> ADP + dUDP (R02098, EC 2.7.4.9). Catalysed by dTMP kinase: TEQUI_1426.
  D-Lysine <=> 6-Amino-2-oxohexanoate. D-Lysine + 2-Oxo acid <=> 6-Amino-2-oxohexanoate + D-Amino acid (R02851, EC 2.6.1.21). Catalysed by D-alanine transaminase: TEQUI_0685.
  L-Serine <=> D-Serine (R00589, EC 5.1.1.10). Catalysed by amino-acid racemase: TEQUI_1568.
  L-Serine <=> 5,10-Methylenetetrahydromethanopterin. L-Serine + 5,6,7,8-Tetrahydromethanopterin <=> 5,10-Methylenetetrahydromethanopterin + Glycine + H2O (R09099, EC 2.1.2.1). Catalysed by glycine hydroxymethyltransferase: TEQUI_0391.
  N-Acetyl-D-glucosamine <=> N-Acetyl-alpha-D-glucosamine 1-phosphate. N-Acetyl-D-glucosamine + ATP <=> N-Acetyl-alpha-D-glucosamine 1-phosphate + ADP (R08968, EC 2.7.1.162, 2.7.1.-). Catalysed by N-acetylmuramate 1-kinase: TEQUI_0326.
  Chitobiose <=> N-Acetyl-D-glucosamine. Chitobiose + H2O <=> 2 N-Acetyl-D-glucosamine (R00022, EC 3.2.1.52). Catalysed by beta-N-acetylhexosaminidase: TEQUI_1497.
  Uroporphyrinogen I <=> Coproporphyrinogen I. Uroporphyrinogen I <=> Coproporphyrinogen I + 4 CO2 (R04972, EC 4.1.1.37). Catalysed by uroporphyrinogen decarboxylase: TEQUI_0814.
  Hydroxyproline <=> L-1-Pyrroline-3-hydroxy-5-carboxylate. Hydroxyproline + NAD+ <=> L-1-Pyrroline-3-hydroxy-5-carboxylate + NADH + H+ (R03291, EC 1.5.1.2). Catalysed by pyrroline-5-carboxylate reductase: TEQUI_1377.
  Hydroxyproline <=> L-1-Pyrroline-3-hydroxy-5-carboxylate. Hydroxyproline + NADP+ <=> L-1-Pyrroline-3-hydroxy-5-carboxylate + NADPH + H+ (R03293, EC 1.5.1.2). Catalysed by pyrroline-5-carboxylate reductase: TEQUI_1377.
  alpha-D-Ribose 1-phosphate <=> D-Ribose 5-phosphate (R01057, EC 5.4.2.2). Catalysed by phosphomannomutase / phosphoglucomutase: TEQUI_0943.
  UMP <=> UTP. UTP + H2O <=> UMP + Diphosphate (R00662, EC 3.6.1.-). Catalysed by nucleoside triphosphate pyrophosphatase: TEQUI_1129.
  UMP <=> Uridine. UMP + H2O <=> Uridine + Orthophosphate (R00963, EC 3.1.3.5). Catalysed by 5'/3'-nucleotidase: TEQUI_1554.
  UMP <=> Uracil. UMP + Diphosphate <=> Uracil + 5-Phospho-alpha-D-ribose 1-diphosphate (R00966, EC 2.4.2.9). Catalysed by uracil phosphoribosyltransferase: TEQUI_0361.
  Thiamin diphosphate <=> Thiamin monophosphate. Thiamin diphosphate + H2O <=> Thiamin monophosphate + Orthophosphate (R00615, EC 3.6.1.-). Catalysed by ribosome biogenesis GTPase / thiamine phosphate phosphatase: TEQUI_1500.
  Thiamin diphosphate <=> Thiamin triphosphate. Thiamin diphosphate + ADP <=> Thiamin triphosphate + AMP (R11319, EC 2.7.4.3). Catalysed by adenylate kinase: TEQUI_1370.
  Inositol 1-phosphate <=> myo-Inositol. Inositol 1-phosphate + H2O <=> myo-Inositol + Orthophosphate (R01185, EC 3.1.3.25). Catalysed by myo-inositol-1(or 4)-monophosphatase: TEQUI_1193.
  2-Polyprenyl-6-methoxy-1,4-benzoquinone <=> 2-Polyprenyl-3-methyl-6-methoxy-1,4-benzoquinone. 2-Polyprenyl-6-methoxy-1,4-benzoquinone + S-Adenosyl-L-methionine <=> 2-Polyprenyl-3-methyl-6-methoxy-1,4-benzoquinone + S-Adenosyl-L-homocysteine (R08774). Catalysed by demethylmenaquinone methyltransferase / 2-methoxy-6-polyprenyl-1,4-benzoquinol methylase: TEQUI_0861.
  meso-2,6-Diaminoheptanedioate <=> UDP-N-acetylmuramoyl-L-alanyl-gamma-D-glutamyl-meso-2,6-diaminopimelate. ATP + UDP-N-acetylmuramoyl-L-alanyl-D-glutamate + meso-2,6-Diaminoheptanedioate <=> ADP + Orthophosphate + UDP-N-acetylmuramoyl-L-alanyl-gamma-D-glutamyl-meso-2,6-diaminopimelate (R02788, EC 6.3.2.13). Catalysed by MurE/MurF fusion protein: TEQUI_0311.
  UDP-N-acetylmuramoyl-L-alanyl-gamma-D-glutamyl-meso-2,6-diaminopimelate <=> UDP-N-acetylmuramoyl-L-alanyl-D-glutamyl-6-carboxy-L-lysyl-D-alanyl-D-alanine. ATP + UDP-N-acetylmuramoyl-L-alanyl-gamma-D-glutamyl-meso-2,6-diaminopimelate + D-Alanyl-D-alanine <=> ADP + Orthophosphate + UDP-N-acetylmuramoyl-L-alanyl-D-glutamyl-6-carboxy-L-lysyl-D-alanyl-D-alanine (R04617, EC 6.3.2.10). Catalysed by MurE/MurF fusion protein: TEQUI_0311.
  UDP-N-acetylmuramoyl-L-alanyl-D-glutamyl-6-carboxy-L-lysyl-D-alanyl-D-alanine <=> Undecaprenyl-diphospho-N-acetylmuramoyl-L-alanyl-D-glutamyl-meso-2,6-diaminopimeloyl-D-alanyl-D-alanine. UDP-N-acetylmuramoyl-L-alanyl-D-glutamyl-6-carboxy-L-lysyl-D-alanyl-D-alanine + di-trans,poly-cis-Undecaprenyl phosphate <=> UMP + Undecaprenyl-diphospho-N-acetylmuramoyl-L-alanyl-D-glutamyl-meso-2,6-diaminopimeloyl-D-alanyl-D-alanine (R05630, EC 2.7.8.13). Catalysed by phospho-N-acetylmuramoyl-pentapeptide-transferase: TEQUI_0310.
  Undecaprenyl-diphospho-N-acetylmuramoyl-L-alanyl-D-glutamyl-meso-2,6-diaminopimeloyl-D-alanyl-D-alanine <=> Undecaprenyl-diphospho-N-acetylmuramoyl-(N-acetylglucosamine)-L-alanyl-D-glutamyl-meso-2,6-diaminopimeloyl-D-alanyl-D-alanine. Undecaprenyl-diphospho-N-acetylmuramoyl-L-alanyl-D-glutamyl-meso-2,6-diaminopimeloyl-D-alanyl-D-alanine + UDP-N-acetyl-alpha-D-glucosamine <=> Undecaprenyl-diphospho-N-acetylmuramoyl-(N-acetylglucosamine)-L-alanyl-D-glutamyl-meso-2,6-diaminopimeloyl-D-alanyl-D-alanine + UDP (R05032, EC 2.4.1.227). Catalysed by UDP-N-acetylglucosamine--N-acetylmuramyl-(pentapeptide) pyrophosphoryl-undecaprenol N-acetylglucosamine transferase: TEQUI_0307.
  3-Hydroxyanthranilate <=> Cinnavalininate. 2 3-Hydroxyanthranilate + 4 Oxygen <=> Cinnavalininate + 2 Superoxide + 2 Hydrogen peroxide + 2 H+ (R02670, EC 1.11.1.6). Catalysed by catalase: TEQUI_0317.
  Nicotinate D-ribonucleotide <=> Nicotinate. Nicotinate D-ribonucleotide + Diphosphate + ADP + Orthophosphate <=> Nicotinate + 5-Phospho-alpha-D-ribose 1-diphosphate + ATP + H2O + H+ (R01724, EC 6.3.4.21). Catalysed by nicotinate phosphoribosyltransferase: TEQUI_1085.
  Nicotinate <=> Nicotinamide. Nicotinamide + H2O <=> Nicotinate + Ammonia (R01268, EC 3.5.1.19). Catalysed by nicotinamidase/pyrazinamidase: TEQUI_1292.
  Nicotinate D-ribonucleotide <=> Nicotinate D-ribonucleoside. Nicotinate D-ribonucleotide + H2O <=> Nicotinate D-ribonucleoside + Orthophosphate (R03346, EC 3.1.3.5). Catalysed by 5'/3'-nucleotidase: TEQUI_1554.
  NAD+ <=> NADP+. ATP + NAD+ <=> ADP + NADP+ (R00104, EC 2.7.1.23). Catalysed by NAD+ kinase: TEQUI_0214.
  dGDP <=> dGMP. ATP + dGMP <=> ADP + dGDP (R02090, EC 2.7.4.8). Catalysed by guanylate kinase: TEQUI_1318.
  dCDP <=> dCMP. ATP + dCMP <=> ADP + dCDP (R01665, EC 2.7.4.25). Catalysed by CMP/dCMP kinase: TEQUI_1162.
  L-Alanine <=> D-Alanine (R00401, EC 5.1.1.1). Catalysed by alanine racemase: TEQUI_1325.
  L-Arginine <=> D-Arginine (R00567, EC 5.1.1.10). Catalysed by amino-acid racemase: TEQUI_1568.
  D-Arginine <=> 5-Guanidino-2-oxopentanoate. D-Arginine + 2-Oxo acid <=> 5-Guanidino-2-oxopentanoate + D-Amino acid (R02924, EC 2.6.1.21). Catalysed by D-alanine transaminase: TEQUI_0685.
  Pyridoxal phosphate <=> Pyridoxamine phosphate. Pyridoxamine phosphate + H2O + Oxygen <=> Pyridoxal phosphate + Ammonia + Hydrogen peroxide (R00277, EC 1.4.3.5). Catalysed by pyridoxamine 5'-phosphate oxidase: TEQUI_0342.
  O-Phospho-L-serine <=> L-Cysteine. O-Phospho-L-serine + Hydrogen sulfide <=> L-Cysteine + Orthophosphate (R07274, EC 2.5.1.47). Catalysed by cysteine synthase: TEQUI_1270.
  dTTP <=> dTMP. dTTP + H2O <=> dTMP + Diphosphate (R11323, EC 3.6.1.-). Catalysed by nucleoside triphosphate pyrophosphatase: TEQUI_1129.
  Thymidine <=> dTMP. dTMP + H2O <=> Thymidine + Orthophosphate (R01569, EC 3.1.3.5). Catalysed by 5'/3'-nucleotidase: TEQUI_1554.
  7,8-Diaminononanoate <=> 8-Amino-7-(carboxyamino)nonanoate. 7,8-Diaminononanoate + CO2 <=> 8-Amino-7-(carboxyamino)nonanoate (R12933, EC 6.3.3.3). Catalysed by dethiobiotin synthetase: TEQUI_0894.
  Biotin <=> Biotinyl-5'-AMP. ATP + Biotin <=> Diphosphate + Biotinyl-5'-AMP (R01074, EC 6.3.4.15). Catalysed by BirA family transcriptional regulator, biotin operon repressor / biotin---[acetyl-CoA-carboxylase] ligase: TEQUI_0680.
  Biotinyl-5'-AMP <=> Holo-[carboxylase]. Biotinyl-5'-AMP + Apo-[carboxylase] <=> AMP + Holo-[carboxylase] (R05145, EC 6.3.4.15). Catalysed by BirA family transcriptional regulator, biotin operon repressor / biotin---[acetyl-CoA-carboxylase] ligase: TEQUI_0680.
  HCO3- <=> CO2. HCO3- + H+ <=> CO2 + H2O (R10092, EC 4.2.1.1). Catalysed by carbonic anhydrase: TEQUI_1180.
  Tetrahydrobiopterin <=> 7,8-Dihydrobiopterin. Tetrahydrobiopterin + NADP+ <=> 7,8-Dihydrobiopterin + NADPH + H+ (R11765, EC 1.5.1.3). Catalysed by dihydrofolate reductase: TEQUI_0941.
  L-Ornithine <=> L-Proline. L-Ornithine <=> L-Proline + Ammonia (R00671, EC 4.3.1.12). Catalysed by ornithine cyclodeaminase: TEQUI_1395.
  Reduced FMN <=> Prenylated FMNH2. Dimethylallyl phosphate + Reduced FMN <=> Prenylated FMNH2 + Orthophosphate (R11225, EC 2.5.1.129). Catalysed by flavin prenyltransferase: TEQUI_0881.
  Propanoate <=> Propanoyl-CoA. ATP + Propanoate + CoA <=> AMP + Diphosphate + Propanoyl-CoA (R00925, EC 6.2.1.1). Catalysed by acetyl-CoA synthetase: TEQUI_1181.
  myo-Inositol 4-phosphate <=> myo-Inositol. myo-Inositol 4-phosphate + H2O <=> myo-Inositol + Orthophosphate (R01186, EC 3.1.3.25). Catalysed by myo-inositol-1(or 4)-monophosphatase: TEQUI_1193.
  L-Glutamate 5-semialdehyde <=> L-Glutamate. L-Glutamate 5-semialdehyde + NAD+ + H2O <=> L-Glutamate + NADH + H+ (R00245, EC 1.2.1.88). Catalysed by RHH-type transcriptional regulator, proline utilization regulon repressor / proline dehydrogenase / delta 1-pyrroline-5-carboxylate dehydrogenase: TEQUI_0994.
  sn-Glycerol 3-phosphate <=> Glycerone phosphate. sn-Glycerol 3-phosphate + NAD+ <=> Glycerone phosphate + NADH + H+ (R00842, EC 1.1.1.94). Catalysed by glycerol-3-phosphate dehydrogenase (NAD(P)+): TEQUI_0741.
  sn-Glycerol 3-phosphate <=> Glycerone phosphate. sn-Glycerol 3-phosphate + NADP+ <=> Glycerone phosphate + NADPH + H+ (R00844, EC 1.1.1.94). Catalysed by glycerol-3-phosphate dehydrogenase (NAD(P)+): TEQUI_0741.
  sn-Glycerol 3-phosphate <=> 1-Acyl-sn-glycerol 3-phosphate. Acyl phosphate + sn-Glycerol 3-phosphate <=> 1-Acyl-sn-glycerol 3-phosphate + Orthophosphate (R12241, EC 2.3.1.275). Catalysed by acyl phosphate:glycerol-3-phosphate acyltransferase: TEQUI_1555.
  1,2-Diacyl-sn-glycerol <=> Phosphatidate. ATP + 1,2-Diacyl-sn-glycerol <=> ADP + Phosphatidate (R02240, EC 2.7.1.107). Catalysed by diacylglycerol kinase (ATP): TEQUI_0972.
  Phosphatidylglycerophosphate <=> Phosphatidylglycerol. Phosphatidylglycerophosphate + H2O <=> Phosphatidylglycerol + Orthophosphate (R02029, EC 3.1.3.27). Catalysed by phosphatidylglycerophosphatase A: TEQUI_0969.
  CDP-diacylglycerol + Phosphatidylglycerol <=> Cardiolipin. Phosphatidylglycerol + CDP-diacylglycerol <=> Cardiolipin + CMP (R02030, EC 2.7.8.41). Catalysed by cardiolipin synthase (CMP-forming): TEQUI_1495.
  Cardiolipin <=> Phosphatidylglycerol. 2 Phosphatidylglycerol <=> Cardiolipin + Glycerol (R07390, EC 2.7.8.-). Catalysed by cardiolipin synthase A/B: TEQUI_0907.
  D-Glucose 6-phosphate <=> D-Fructose 6-phosphate (R00771, EC 5.3.1.9). Catalysed by glucose-6-phosphate isomerase: TEQUI_0262.
  D-Ornithine <=> 5-Amino-2-oxopentanoic acid. D-Ornithine + 2-Oxo acid <=> 5-Amino-2-oxopentanoic acid + D-Amino acid (R02459, EC 2.6.1.21). Catalysed by D-alanine transaminase: TEQUI_0685.
  Glutathione <=> Cys-Gly. Glutathione + H2O <=> Cys-Gly + L-Glutamate (R00494, EC 3.4.19.13). Catalysed by gamma-glutamyltranspeptidase / glutathione hydrolase: TEQUI_1548.
  Cys-Gly <=> Glycine + L-Cysteine. Cys-Gly + H2O <=> L-Cysteine + Glycine (R00899, EC 3.4.11.1, 3.4.11.2). Catalysed by leucyl aminopeptidase: TEQUI_1111; aminopeptidase N: TEQUI_1138.
  Glutathione <=> (5-L-Glutamyl)-L-amino acid. Glutathione + L-Amino acid <=> Cys-Gly + (5-L-Glutamyl)-L-amino acid (R01262, EC 2.3.2.2). Catalysed by gamma-glutamyltranspeptidase / glutathione hydrolase: TEQUI_1548.
  Glutathione <=> R-S-Glutathione. RX + Glutathione <=> Halide + R-S-Glutathione (R03522, EC 2.5.1.18). Catalysed by glutathione S-transferase: TEQUI_0553.
  R-S-Glutathione <=> R-S-Cysteinylglycine. R-S-Glutathione + H2O <=> R-S-Cysteinylglycine + L-Glutamate (R03916, EC 2.3.2.2). Catalysed by gamma-glutamyltranspeptidase / glutathione hydrolase: TEQUI_1548.
  R-S-Cysteinylglycine <=> S-Substituted L-cysteine. R-S-Cysteinylglycine + H2O <=> S-Substituted L-cysteine + Glycine (R04951, EC 3.4.11.1, 3.4.11.2). Catalysed by leucyl aminopeptidase: TEQUI_1111; aminopeptidase N: TEQUI_1138.
  Glutathione disulfide <=> Glutathione. 2 Glutathione + NADP+ <=> Glutathione disulfide + NADPH + H+ (R00115, EC 1.8.1.7). Catalysed by glutathione reductase (NADPH): TEQUI_0868.
  L-Asparagine <=> L-Aspartate. L-Asparagine + H2O <=> L-Aspartate + Ammonia (R00485, EC 3.5.1.1). Catalysed by L-asparaginase: TEQUI_0869; L-asparaginase / beta-aspartyl-peptidase: TEQUI_0381.
  L-Asparagine <=> L-Aspartate. ATP + L-Aspartate + L-Glutamine + H2O <=> AMP + Diphosphate + L-Asparagine + L-Glutamate (R00578, EC 6.3.5.4). Catalysed by asparagine synthase (glutamine-hydrolysing): TEQUI_1015.
  ITP <=> IMP. ITP + H2O <=> IMP + Diphosphate (R00720, EC 3.6.1.66). Catalysed by XTP/dITP diphosphohydrolase: TEQUI_0075.
  ITP <=> IDP. ATP + IDP <=> ADP + ITP (R00722, EC 2.7.4.6). Catalysed by nucleoside-diphosphate kinase: TEQUI_1536.
  Ethanol <=> Acetaldehyde. Ethanol + NAD+ <=> Acetaldehyde + NADH + H+ (R00754, EC 1.1.1.1). Catalysed by alcohol / (R,R)-butanediol / aldehyde dehydrogenase: TEQUI_0896.
  O-Acetyl-L-homoserine <=> L-Homocysteine. O-Acetyl-L-homoserine + Hydrogen sulfide <=> L-Homocysteine + Acetate (R01287, EC 2.5.1.49). Catalysed by O-acetylhomoserine (thiol)-lyase: TEQUI_1358.
  Acyl-[acyl-carrier protein] <=> trans-2,3-Dehydroacyl-[acyl-carrier protein]. Acyl-[acyl-carrier protein] + NADP+ <=> trans-2,3-Dehydroacyl-[acyl-carrier protein] + NADPH + H+ (R01404, EC 1.3.1.10). Catalysed by enoyl-[acyl-carrier protein] reductase I: TEQUI_0916.
  Deoxycytidine <=> dCMP. dCMP + H2O <=> Deoxycytidine + Orthophosphate (R01664, EC 3.1.3.5). Catalysed by 5'/3'-nucleotidase: TEQUI_1554.
  Pyridoxal <=> Pyridoxamine. Pyridoxamine + H2O + Oxygen <=> Pyridoxal + Ammonia + Hydrogen peroxide (R01710, EC 1.4.3.5). Catalysed by pyridoxamine 5'-phosphate oxidase: TEQUI_0342.
  Pyridoxal <=> Pyridoxine. Pyridoxine + Oxygen <=> Pyridoxal + Hydrogen peroxide (R01711, EC 1.4.3.5). Catalysed by pyridoxamine 5'-phosphate oxidase: TEQUI_0342.
  (R)-S-Lactoylglutathione <=> (R)-Lactate. (R)-S-Lactoylglutathione + H2O <=> Glutathione + (R)-Lactate (R01736, EC 3.1.2.6). Catalysed by hydroxyacylglutathione hydrolase: TEQUI_0384.
  2-Keto-D-gluconic acid <=> D-Gluconic acid. D-Gluconic acid + FAD <=> 2-Keto-D-gluconic acid + FADH2 (R01741, EC 1.1.99.3). Catalysed by gluconate 2-dehydrogenase (acceptor) , cytochrome c subunit: TEQUI_0463.
  O-Acetyl-L-homoserine <=> L-Homoserine. Acetyl-CoA + L-Homoserine <=> CoA + O-Acetyl-L-homoserine (R01776, EC 2.3.1.31). Catalysed by homoserine O-acetyltransferase/O-succinyltransferase: TEQUI_0452.
  O-Acetyl-L-homoserine <=> L-Homocysteine. O-Acetyl-L-homoserine + Thiosulfate + Thioredoxin + H+ <=> L-Homocysteine + Sulfite + Thioredoxin disulfide + Acetate (R02026). Catalysed by O-acetylhomoserine (thiol)-lyase: TEQUI_1358.
  Nicotinamide-beta-riboside <=> Nicotinamide D-ribonucleotide. Nicotinamide D-ribonucleotide + H2O <=> Nicotinamide-beta-riboside + Orthophosphate (R02323, EC 3.1.3.5). Catalysed by 5'/3'-nucleotidase: TEQUI_1554.
  Nicotinamide D-ribonucleotide <=> NAD+. ATP + Nicotinamide D-ribonucleotide <=> Diphosphate + NAD+ (R00137, EC 2.7.7.18). Catalysed by nicotinate-nucleotide adenylyltransferase: TEQUI_1132.
  Nicotinamide D-ribonucleotide <=> Nicotinate D-ribonucleotide. Nicotinamide D-ribonucleotide + H2O <=> Nicotinate D-ribonucleotide + Ammonia (R02322, EC 3.5.1.42). Catalysed by nicotinamide-nucleotide amidase: TEQUI_0970.
  Deoxyuridine <=> dUMP. dUMP + H2O <=> Deoxyuridine + Orthophosphate (R02102, EC 3.1.3.5). Catalysed by 5'/3'-nucleotidase: TEQUI_1554.
  beta-D-Fructose 6-phosphate <=> alpha-D-Glucose 6-phosphate. alpha-D-Glucose 6-phosphate <=> beta-D-Fructose 6-phosphate (R02740, EC 5.3.1.9). Catalysed by glucose-6-phosphate isomerase: TEQUI_0262.
  3-Oxoacyl-[acyl-carrier protein] <=> (3R)-3-Hydroxyacyl-[acyl-carrier protein]. (3R)-3-Hydroxyacyl-[acyl-carrier protein] + NADP+ <=> 3-Oxoacyl-[acyl-carrier protein] + NADPH + H+ (R02767, EC 1.1.1.100). Catalysed by 3-oxoacyl-[acyl-carrier protein] reductase: TEQUI_1099.
  (3R)-3-Hydroxyacyl-[acyl-carrier protein] <=> trans-2,3-Dehydroacyl-[acyl-carrier protein]. (3R)-3-Hydroxyacyl-[acyl-carrier protein] <=> trans-2,3-Dehydroacyl-[acyl-carrier protein] + H2O (R10208, EC 4.2.1.59). Catalysed by 3-hydroxyacyl-[acyl-carrier-protein] dehydratase: TEQUI_1411.
  UDP-N-acetylmuramoyl-L-alanine <=> UDP-N-acetylmuramoyl-L-alanyl-D-glutamate. ATP + UDP-N-acetylmuramoyl-L-alanine + D-Glutamate <=> ADP + Orthophosphate + UDP-N-acetylmuramoyl-L-alanyl-D-glutamate (R02783, EC 6.3.2.9). Catalysed by UDP-N-acetylmuramoylalanine--D-glutamate ligase: TEQUI_0309.
  UDPMurNAc(oyl-L-Ala-D-gamma-Glu-L-Lys-D-Ala-D-Ala) <=> MurAc(oyl-L-Ala-D-gamma-Glu-L-Lys-D-Ala-D-Ala)-diphospho-undecaprenol. UDPMurNAc(oyl-L-Ala-D-gamma-Glu-L-Lys-D-Ala-D-Ala) + di-trans,poly-cis-Undecaprenyl phosphate <=> UMP + MurAc(oyl-L-Ala-D-gamma-Glu-L-Lys-D-Ala-D-Ala)-diphospho-undecaprenol (R05629, EC 2.7.8.13). Catalysed by phospho-N-acetylmuramoyl-pentapeptide-transferase: TEQUI_0310.
  MurAc(oyl-L-Ala-D-gamma-Glu-L-Lys-D-Ala-D-Ala)-diphospho-undecaprenol <=> Undecaprenyl-diphospho-N-acetylmuramoyl-(N-acetylglucosamine)-L-alanyl-gamma-D-glutamyl-L-lysyl-D-alanyl-D-alanine. MurAc(oyl-L-Ala-D-gamma-Glu-L-Lys-D-Ala-D-Ala)-diphospho-undecaprenol + UDP-N-acetyl-alpha-D-glucosamine <=> Undecaprenyl-diphospho-N-acetylmuramoyl-(N-acetylglucosamine)-L-alanyl-gamma-D-glutamyl-L-lysyl-D-alanyl-D-alanine + UDP (R05662, EC 2.4.1.227). Catalysed by UDP-N-acetylglucosamine--N-acetylmuramyl-(pentapeptide) pyrophosphoryl-undecaprenol N-acetylglucosamine transferase: TEQUI_0307.
  XTP <=> Xanthosine 5'-phosphate. XTP + H2O <=> Xanthosine 5'-phosphate + Diphosphate (R02720, EC 3.6.1.66). Catalysed by XTP/dITP diphosphohydrolase: TEQUI_0075.
  Pantetheine <=> Pantetheine 4'-phosphate. ATP + Pantetheine <=> ADP + Pantetheine 4'-phosphate (R02971, EC 2.7.1.33). Catalysed by type III pantothenate kinase: TEQUI_0681.
  UDP-N-acetylmuramoyl-L-alanine <=> UDP-N-acetylmuramate. ATP + UDP-N-acetylmuramate + L-Alanine <=> ADP + Orthophosphate + UDP-N-acetylmuramoyl-L-alanine (R03193, EC 6.3.2.8). Catalysed by UDP-N-acetylmuramate--alanine ligase: TEQUI_0306.
  3'-AMP <=> Adenosine. 3'-AMP + H2O <=> Adenosine + Orthophosphate (R01562, EC 3.1.3.6). Catalysed by 5'/3'-nucleotidase: TEQUI_1554.
  3'-UMP <=> Uridine. 3'-UMP + H2O <=> Uridine + Orthophosphate (R01877, EC 3.1.3.6). Catalysed by 5'/3'-nucleotidase: TEQUI_1554.
  Carbamate <=> Carbamoyl phosphate. ATP + Carbamate <=> ADP + Carbamoyl phosphate (R01395, EC 6.3.5.5). Catalysed by carbamoyl-phosphate synthase large subunit: TEQUI_0239; carbamoyl-phosphate synthase small subunit: TEQUI_0240.
  Glutaminyl-tRNA <=> L-Glutamine. ATP + L-Glutamine + tRNA(Gln) <=> AMP + Diphosphate + Glutaminyl-tRNA (R03652, EC 6.1.1.18). Catalysed by glutaminyl-tRNA synthetase: TEQUI_0331.
  Glutaminyl-tRNA <=> L-Glutamyl-tRNA(Gln). Glutaminyl-tRNA + L-Glutamate + Orthophosphate + ADP <=> L-Glutamyl-tRNA(Gln) + L-Glutamine + ATP + H2O (R03905, EC 6.3.5.7). Catalysed by aspartyl-tRNA(Asn)/glutamyl-tRNA(Gln) amidotransferase subunit A: TEQUI_0779; aspartyl-tRNA(Asn)/glutamyl-tRNA(Gln) amidotransferase subunit B: TEQUI_0778; aspartyl-tRNA(Asn)/glutamyl-tRNA(Gln) amidotransferase subunit C: TEQUI_0780.
  3'-CMP <=> Cytidine. 3'-CMP + H2O <=> Cytidine + Orthophosphate (R02370, EC 3.1.3.6). Catalysed by 5'/3'-nucleotidase: TEQUI_1554.
  2-Methylbut-2-enoyl-CoA <=> (S)-2-Methylbutanoyl-CoA. (S)-2-Methylbutanoyl-CoA + Acceptor <=> 2-Methylbut-2-enoyl-CoA + Reduced acceptor (R03172, EC 1.3.8.7). Catalysed by acyl-CoA dehydrogenase: TEQUI_0592.
  Selenohomocysteine <=> L-Selenomethionine. Selenohomocysteine + 5-Methyltetrahydropteroyltri-L-glutamate <=> L-Selenomethionine + Tetrahydropteroyltri-L-glutamate (R09365, EC 2.1.1.14). Catalysed by 5-methyltetrahydropteroyltriglutamate--homocysteine methyltransferase: TEQUI_0936.
  L-Selenomethionine <=> Selenomethionyl-tRNA(Met). ATP + L-Selenomethionine + tRNA(Met) <=> AMP + Diphosphate + Selenomethionyl-tRNA(Met) (R04773, EC 6.1.1.10). Catalysed by methionyl-tRNA synthetase: TEQUI_0929.
  Guanosine 3'-phosphate <=> Guanosine. Guanosine 3'-phosphate + H2O <=> Guanosine + Orthophosphate (R02148, EC 3.1.3.6). Catalysed by 5'/3'-nucleotidase: TEQUI_1554.
  H. pylori KDO2-lipid IVA <=> Stearoyl-KDO2-lipid IVA. Octadecanoyl-[acyl-carrier protein] + H. pylori KDO2-lipid IVA <=> Stearoyl-KDO2-lipid IVA + Acyl-carrier protein (R12193, EC 2.3.1.-). Catalysed by Kdo2-lipid IVA lauroyltransferase/acyltransferase: TEQUI_0447, TEQUI_0696.
  Acyl-[acyl-carrier protein] <=> Acyl phosphate. Acyl-[acyl-carrier protein] + Orthophosphate <=> Acyl phosphate + Acyl-carrier protein (R12240, EC 2.3.1.274). Catalysed by phosphate acyltransferase: TEQUI_1096.
  Acyl-[acyl-carrier protein] + Malonyl-[acyl-carrier protein] <=> 3-Oxoacyl-[acyl-carrier protein] + CO2 + Acyl-carrier protein (R02768, EC 2.3.1.179). Catalysed by 3-oxoacyl-[acyl-carrier-protein] synthase II: TEQUI_1101.

Other genes on the map
  TEQUI_1171: Cytochrome c oxidase subunit CcoN [K00404; EC 7.1.1.9]
  TEQUI_1174: Cytochrome c oxidase subunit CcoP [K00406]
  TEQUI_0480: Ubiquinol-cytochrome C reductase iron-sulfur subunit [K00411; EC 7.1.1.8]
  TEQUI_0752: ATP synthase C chain [K02110]
  TEQUI_0755: ATP synthase alpha chain [K02111; EC 7.1.2.2, 7.2.2.1]
  TEQUI_0757: ATP synthase beta chain [K02112; EC 7.1.2.2, 7.2.2.1]
  TEQUI_0758: ATP synthase epsilon chain [K02114]
  TEQUI_0678: Lipopolysaccharide heptosyltransferase I [K02841; EC 2.4.99.23]
  TEQUI_1336: ADP-heptose--lipooligosaccharide heptosyltransferase II [K02843; EC 2.4.99.24]
  TEQUI_0312: Cell division protein FtsI [K03587; EC 3.4.16.4]
  TEQUI_0510: Multimodular transpeptidase-transglycosylase [K05366; EC 2.4.99.28, 3.4.16.4]
  TEQUI_0784: Penicillin-binding protein 2 (PBP-2) [K05515; EC 3.4.16.4]
  TEQUI_0684: D-alanyl-D-alanine carboxypeptidase [K07258; EC 3.4.16.4]
  TEQUI_1269: L-lactate dehydrogenase [K29125; EC 1.1.5.15]

Modules complete in this genome
  Serine biosynthesis, glycerate-3P => serine (M00020)
  Cysteine biosynthesis, serine => cysteine (M00021)
  Phenylalanine biosynthesis, chorismate => phenylpyruvate => phenylalanine (M00024)
  Tyrosine biosynthesis, chorismate => HPP => tyrosine (M00025)
  Tetrahydrofolate biosynthesis, GTP => THF (M00126)
  De novo purine biosynthesis, PRPP + glutamine => IMP (M00048)
  Adenine ribonucleotide biosynthesis, IMP => ADP,ATP (M00049)
  Guanine ribonucleotide biosynthesis, IMP => GDP,GTP (M00050)
  Pyrimidine ribonucleotide biosynthesis, UMP => UDP/UTP,CDP/CTP (M00052)
  Cytochrome c oxidase, cbb3-type (M00156)
  Deoxyribonucleotide biosynthesis, ADP/GDP/CDP/UDP => dATP/dGTP/dCTP/dUTP (M00053)
  CMP-KDO biosynthesis, ribulose-5P => CMP-KDO (M00063)
  Histidine degradation, histidine => N-formiminoglutamate => glutamate (M00045)
  NADH:quinone oxidoreductase, prokaryotes (M00144)
  Succinate dehydrogenase, prokaryotes (M00149)
  Citrate cycle, first carbon oxidation, oxaloacetate => 2-oxoglutarate (M00010)
  Citrate cycle, second carbon oxidation, 2-oxoglutarate => oxaloacetate (M00011)
  PRPP biosynthesis, ribose-5P => PRPP (M00005)
  Citrate cycle (TCA cycle, Krebs cycle) (M00009)
  Lysine biosynthesis, succinyl-DAP pathway, aspartate => lysine (M00016)
  Threonine biosynthesis, aspartate => homoserine => threonine (M00018)
  Coenzyme A biosynthesis, pantothenate => CoA (M00120)
  Heme biosynthesis, plants and bacteria, glutamate => heme (M00121)
  Biotin biosynthesis, pimeloyl-ACP/CoA => biotin (M00123)
  Cytochrome bc1 complex respiratory unit (M00151)
  Glycine cleavage system (M00621)
  Pimeloyl-ACP biosynthesis, BioC-BioH pathway, malonyl-ACP => pimeloyl-ACP (M00572)
  F-type ATPase, prokaryotes and chloroplasts (M00157)
  Leucine biosynthesis, 2-oxoisovalerate => 2-oxoisocaproate (M00432)
  Fatty acid biosynthesis, elongation (M00083)
  Pyruvate oxidation, pyruvate => acetyl-CoA (M00307)
  Arginine biosynthesis, ornithine => arginine (M00844)
  Lipoic acid biosynthesis, plants and bacteria, octanoyl-ACP => dihydrolipoyl-E2/H (M00881)
  Pyrimidine deoxyribonucleotide biosynthesis, UDP => dTTP (M00938)
  Proline degradation, proline => glutamate (M00970)
  UDP-GlcNAc biosynthesis, prokaryotes, Fru-6P => UDP-GlcNAc (M00909)
  UDP-MurNAc biosynthesis, Fru-6P => UDP-MurNAc (M00995)
  PreQ1 biosynthesis, GTP => 7-Aminomethyl-7-deazaguanine (M00988)
  UDP-ManNAc3NAcA biosynthesis, UDP-GlcNAc => UDP-ManNAc3NAcA (M01035)
  UDP-MurNAc biosynthesis, anhMurNAc => UDP-MurNAc (M00996)

Related pathways
  Glycolysis / Gluconeogenesis; Citrate cycle (TCA cycle); Pentose phosphate pathway; Pentose and glucuronate interconversions; Fructose and mannose metabolism; Galactose metabolism; Fatty acid biosynthesis; Fatty acid degradation; Ubiquinone and other terpenoid-quinone biosynthesis; Oxidative phosphorylation; Arginine biosynthesis; Purine metabolism; Pyrimidine metabolism; Alanine, aspartate and glutamate metabolism; Glycine, serine and threonine metabolism; Monobactam biosynthesis; Cysteine and methionine metabolism; Valine, leucine and isoleucine degradation; Valine, leucine and isoleucine biosynthesis; Lysine biosynthesis; Lysine degradation; Arginine and proline metabolism; Histidine metabolism; Tyrosine metabolism; Phenylalanine metabolism; Tryptophan metabolism; Phenylalanine, tyrosine and tryptophan biosynthesis; Novobiocin biosynthesis; Selenocompound metabolism; Cyanoamino acid metabolism; D-Amino acid metabolism; Glutathione metabolism; Starch and sucrose metabolism; Amino sugar and nucleotide sugar metabolism; Streptomycin biosynthesis; Polyketide sugar unit biosynthesis; Lipopolysaccharide biosynthesis; O-Antigen nucleotide sugar biosynthesis; Exopolysaccharide biosynthesis; Peptidoglycan biosynthesis; Teichoic acid biosynthesis; Glycerolipid metabolism; Inositol phosphate metabolism; Glycerophospholipid metabolism; Pyruvate metabolism; Glyoxylate and dicarboxylate metabolism; Propanoate metabolism; Butanoate metabolism; C5-Branched dibasic acid metabolism; One carbon pool by folate; Methane metabolism; Carbon fixation by Calvin cycle; Other carbon fixation pathways; Thiamine metabolism; Riboflavin metabolism; Vitamin B6 metabolism; Nicotinate and nicotinamide metabolism; Pantothenate and CoA biosynthesis; Biotin metabolism; Lipoic acid metabolism; Folate biosynthesis; Porphyrin metabolism; Terpenoid backbone biosynthesis; Carotenoid biosynthesis; Nitrogen metabolism; Sulfur metabolism
